One subsystem of AGORA2 Streptococcus pneumoniae SPN021198, a genome-scale metabolic model of Streptococcus pneumoniae SPN021198, version 2.01: 6 reactions and 5 genes.

1. L-arabinitol:NADP oxidoreductase, EC 1.1.1.21
   L-arabinitol + NADP+ ⇌ L-arabinose + H+ + NADPH  (cytosol)
   Genes: SPN021198_RS03345

2. L-arabinose isomerase, EC 5.3.1.4
   L-arabinose ⇌ L-Ribulose  (cytosol)

3. 2-dehydro-3-deoxygluconokinase, EC 2.7.1.178, 2.7.1.45
   2-Dehydro-3-deoxy-D-gluconate + ATP → 2-Dehydro-3-deoxy-D-gluconate 6-phosphate + ADP + H+  (cytosol)
   Genes: SPN021198_RS08545

4. L-ribulose-5-phosphate 3-epimerase, EC 5.1.3.22, 5.-.-.-
   L-Ribulose 5-phosphate ⇌ L-Xylulose 5-phosphate  (cytosol)
   Genes: 869308.3.452_38.peg or 869308.3.97_38.peg

5. L-ribulose-phosphate 4-epimerase, EC 5.1.3.4
   L-Ribulose 5-phosphate ⇌ D-xylulose 5-phosphate(2-)  (cytosol)
   Genes: SPN021198_RS00410

6. xylose isomerase, EC 5.3.1.5
   aldehydo-D-xylose ⇌ D-xylulose  (cytosol)

Genes: SPN021198_RS03345, SPN021198_RS08545, 869308.3.452_38.peg, 869308.3.97_38.peg, SPN021198_RS00410

Subsystem: Pentose and glucuronate interconversions